Lysine metabolism in Porphyromonas uenonis 60 3
Subsystem of AGORA2 Porphyromonas uenonis 60 3, a genome-scale metabolic model of Porphyromonas uenonis 60 3, version 2.01. It holds 9 reactions and 8 genes.
Reactions are grouped by the subsystem they have in other AGORA2 strains.

1. L,L-diaminopimelate aminotransferase (26DAPLLAT), EC 2.6.1.83
   LL-2,6-Diaminoheptanedioate + 2-Oxoglutarate <-> L-glutamate + Water + proton + 2,3,4,5-Tetrahydrodipicolinate  (cytoplasm)
   Genes: 596327.3.552.peg

2. 4-hydroxy-tetrahydrodipicolinate reductase (4HTHDR)
   4-hydroxy-tetrahydrodipicolinate + proton + Nicotinamide adenine dinucleotide - reduced <-> Water + Nicotinamide adenine dinucleotide + 2,3,4,5-Tetrahydrodipicolinate  (cytoplasm)
   Genes: 596327.3.11.peg

3. 3-aminobutyryl-CoA ammonia-lyase (3ABUTCOAL), EC 4.3.1.14
   L-3-Aminobutyryl-CoA + proton -> crotonoyl-CoA(4-) + Ammonium  (cytoplasm)

4. 4-hydroxy-tetrahydrodipicolinate synthase (4HTHDS)
   L-Aspartate 4-semialdehyde + Pyruvate <-> 4-hydroxy-tetrahydrodipicolinate + Water + proton  (cytoplasm)
   Genes: 596327.3.1633.peg

5. Lysine biosynthesis AAA pathway 2/AcetylCoA to Lysine (ACCOALYS2)
   N2-Acetyl-L-aminoadipyl-delta-phosphate + Nicotinamide adenine dinucleotide phosphate - reduced -> N2-Acetyl-L-aminoadipate semialdehyde + Nicotinamide adenine dinucleotide phosphate + hydrogenphosphate  (cytoplasm)
   Genes: g.2611.peg.996

6. diaminopimelate epimerase (DAPE), EC 5.1.1.7
   LL-2,6-Diaminoheptanedioate <-> meso-2,6-Diaminoheptanedioate  (cytoplasm)
   Genes: 596327.3.1434.peg

7. Lysine 2,3-aminomutase (EC 5.4.3.2) (LYSAM)
   L-lysine <-> (3S)-3,6-Diaminohexanoate  (cytoplasm)
   Genes: g.2611.peg.1475

8. (3S)-3,6-Diaminohexanoate 5,6-aminomutase (36DAHXI), EC 5.4.3.3
   (3S)-3,6-Diaminohexanoate <-> (3S,5S)-3,5-Diaminocaproate  (cytoplasm)
   Genes: g.2611.peg.1017 or g.2611.peg.1101

9. L-3,5-diaminohexanoate dehydrogenase (35DACAPDH), EC 1.4.1.11
   (3S,5S)-3,5-Diaminocaproate + Water + Nicotinamide adenine dinucleotide <-> 3-keto-5-aminohexanoate + 2 proton + Nicotinamide adenine dinucleotide - reduced + Ammonium  (cytoplasm)